One subsystem of ModelinRefCondition_sqdg180_c (bgoli/cbmpy-dev), a genome-scale metabolic model of an organism or community that the file does not name: 24 reactions.
The model file names no subsystems; reactions are grouped by the subsystem or pathway that their identifiers have in BiGG, VMH, KEGG or MetaCyc, so a group may be only a fragment of its pathway.

1. glycerol-3-phosphate acyltransferase (C16_1), EC 2.3.1.15
   cis-hexadec-9-enoyl-[acyl-carrier protein] (n-C16_1) + Glycerol 3-phosphate → acyl carrier protein + 1-hexadec-9-enoyl-sn-glycerol 3-phosphate  (cytosol)

2. 1-hexadec-7-enoyl-sn-glycerol 3-phosphate O-acyltransferase (n-C16_1), EC 2.3.1.51
   cis-hexadec-9-enoyl-[acyl-carrier protein] (n-C16_1) + 1-hexadec-9-enoyl-sn-glycerol 3-phosphate → acyl carrier protein + 1,2-dihexadec-9-enoyl-sn-glycerol 3-phosphate  (cytosol)

3. Phosphatidate phosphatase (n-C16_1)
   H2O + 1,2-dihexadec-9-enoyl-sn-glycerol 3-phosphate → Phosphate + 1,2-Diacyl-sn-glycerol (dihexadec-9-enoyl, n-C16_1)  (cytosol)

4. CDP-diacylglycerol synthetase (n-C16_1), EC 2.7.7.41
   H+ + 1,2-dihexadec-9-enoyl-sn-glycerol 3-phosphate + CTP → Diphosphate + CDP-1,2-dihexadec-9-enoylglycerol  (cytosol)

5. Phosphatidylglycerol synthase (n-C16_1), EC 2.7.8.5
   CDP-1,2-dihexadec-9-enoylglycerol + Glycerol 3-phosphate → H+ + CMP + Phosphatidylglycerophosphate (dihexadec-9-enoyl, n-C16_1)  (cytosol)

6. phosphatidylglycerol phosphate phosphatase (n-C16_1), EC 3.1.3.27
   H2O + Phosphatidylglycerophosphate (dihexadec-9-enoyl, n-C16_1) → Phosphate + Phosphatidylglycerol (dihexadec-9-enoyl, n-C16_1)  (cytosol)

7. glycerol-3-phosphate acyltransferase (C16_0), EC 2.3.1.15
   Palmitoyl-ACP (n-C16_0ACP) + Glycerol 3-phosphate → acyl carrier protein + 1-hexadecanoyl-sn-glycerol 3-phosphate  (cytosol)

8. 1-hexadecanoyl-sn-glycerol 3-phosphate O-acyltransferase (n-C16_0), EC 2.3.1.51
   Palmitoyl-ACP (n-C16_0ACP) + 1-hexadecanoyl-sn-glycerol 3-phosphate → acyl carrier protein + 1,2-dihexadecanoyl-sn-glycerol 3-phosphate  (cytosol)

9. CDP-diacylglycerol synthetase (n-C16_0), EC 2.7.7.41
   H+ + 1,2-dihexadecanoyl-sn-glycerol 3-phosphate + CTP → Diphosphate + CDP-1,2-dihexadecanoylglycerol  (cytosol)

10. Phosphatidylglycerol synthase (n-C16_0), EC 2.7.8.5
   CDP-1,2-dihexadecanoylglycerol + Glycerol 3-phosphate → H+ + CMP + Phosphatidylglycerophosphate (dihexadecanoyl, n-C16_0)  (cytosol)

11. phosphatidylglycerol phosphate phosphatase (n-C16_0), EC 3.1.3.27
   H2O + Phosphatidylglycerophosphate (dihexadecanoyl, n-C16_0) → Phosphate + Phosphatidylglycerol (dihexadecanoyl, n-C16_0)  (cytosol)

12. Phosphatidate phosphatase (n-C16_0), EC 3.1.3.4
   H2O + 1,2-dihexadecanoyl-sn-glycerol 3-phosphate → Phosphate + 1,2-Diacyl-sn-glycerol (dihexadecanoyl, n-C16_0)  (cytosol)

13. glycerol-3-phosphate acyltransferase (C18_1), EC 2.3.1.15
   cis-octadec-11-enoyl-[acyl-carrier protein] (n-C18_1) + Glycerol 3-phosphate → acyl carrier protein + 1-octadec-11-enoyl-sn-glycerol 3-phosphate  (cytosol)

14. 1-octadec-7-enoyl-sn-glycerol 3-phosphate O-acyltransferase (n-C18_1), EC 2.3.1.51
   1-octadec-11-enoyl-sn-glycerol 3-phosphate + cis-octadec-11-enoyl-[acyl-carrier protein] (n-C18_1) → acyl carrier protein + 1,2-dioctadec-11-enoyl-sn-glycerol 3-phosphate  (cytosol)

15. CDP-diacylglycerol synthetase (n-C18_1), EC 2.7.7.41
   H+ + 1,2-dioctadec-11-enoyl-sn-glycerol 3-phosphate + CTP → Diphosphate + CDP-1,2-dioctadec-11-enoylglycerol  (cytosol)

16. Phosphatidylglycerol synthase (n-C18_1), EC 2.7.8.5
   CDP-1,2-dioctadec-11-enoylglycerol + Glycerol 3-phosphate → H+ + CMP + Phosphatidylglycerophosphate (dioctadec-11-enoyl, n-C18_1)  (cytosol)

17. phosphatidylglycerol phosphate phosphatase (n-C18_1), EC 3.1.3.27
   H2O + Phosphatidylglycerophosphate (dioctadec-11-enoyl, n-C18_1) → Phosphate + Phosphatidylglycerol (dioctadec-enoyl, n-C18_1)  (cytosol)

18. Phosphatidate phosphatase (n-C18_1)
   H2O + 1,2-dioctadec-11-enoyl-sn-glycerol 3-phosphate → Phosphate + 1,2-Diacyl-sn-glycerol (dioctadec-11-enoyl, n-C18_1)  (cytosol)

19. glycerol-3-phosphate acyltransferase (C18_0), EC 2.3.1.15
   Octadecanoyl-ACP (n-C18_0ACP) + Glycerol 3-phosphate → acyl carrier protein + 1-octadecanoyl-sn-glycerol 3-phosphate  (cytosol)

20. 1-octadecanoyl-sn-glycerol 3-phosphate O-acyltransferase (n-C18_0), EC 2.3.1.51
   1-octadecanoyl-sn-glycerol 3-phosphate + Octadecanoyl-ACP (n-C18_0ACP) → acyl carrier protein + 1,2-dioctadecanoyl-sn-glycerol 3-phosphate  (cytosol)

21. Phosphatidate phosphatase (n-C18_0)
   H2O + 1,2-dioctadecanoyl-sn-glycerol 3-phosphate → Phosphate + 1,2-Diacyl-sn-glycerol (dioctadecanoyl, n-C18_0)  (cytosol)

22. CDP-diacylglycerol synthetase (n-C18_0), EC 2.7.7.41
   H+ + 1,2-dioctadecanoyl-sn-glycerol 3-phosphate + CTP → Diphosphate + CDP-1,2-dioctadecanoylglycerol  (cytosol)

23. Phosphatidylglycerol synthase (n-C18_0), EC 2.7.8.5
   CDP-1,2-dioctadecanoylglycerol + Glycerol 3-phosphate → H+ + CMP + Phosphatidylglycerophosphate (dioctadecanoyl, n-C18_0)  (cytosol)

24. phosphatidylglycerol phosphate phosphatase (n-C18_0), EC 3.1.3.27
   H2O + Phosphatidylglycerophosphate (dioctadecanoyl, n-C18_0) → Phosphate + Phosphatidylglycerol (dioctadecanoyl, n-C18_0)  (cytosol)

Subsystem: Glycerophospholipid metabolism